iYL1228 strain model KP12772: genome-scale metabolic model of Klebsiella pneumoniae strain KP12772
A strain model derived from iYL1228 by gene presence; gene names are those of the reference strain.

The model has 2178 reactions, 1658 metabolites and 1132 genes. Metabolites by compartment: cytosol 971, periplasm 398, extracellular space 289.

Subsystems (reactions, genes):
- Extracellular exchange: 289, 0
- Transport, Outer Membrane Porin: 240, 3
- Glycerophospholipid Metabolism: 197, 20
- Cofactor and Prosthetic Group Biosynthesis: 147, 133
- Tranpsort, Inner Membrane: 143, 115
- Alternate Carbon Metabolism: 135, 118
- Cell Envelope Biosynthesis: 128, 44
- Nucleotide Salvage Pathway: 121, 60
- Transport, Inner Membrane: 87, 87
- Inorganic Ion Transport and Metabolism: 52, 51
- Lipopolysaccharide Biosynthesis / Recycling: 42, 29
- Membrane Lipid Metabolism: 41, 16
- Oxidative Phosphorylation: 37, 72
- Arginine and Proline Metabolism: 35, 40
- Murein Recycling: 33, 26
- Transport, Outer Membrane: 28, 13
- Purine and Pyrimidine Biosynthesis: 24, 22
- Tyrosine, Tryptophan, and Phenylalanine Metabolism: 21, 24
- Methionine Metabolism: 21, 20
- tRNA charging: 21, 22
- Glycolysis/Gluconeogenesis: 21, 28
- Exchange: 20, 6
- Transport: 19, 3
- Valine, Leucine, and Isoleucine Metabolism: 18, 21
- Unassigned: 18, 26
- Threonine and Lysine Metabolism: 17, 20
- Fatty Acid  Biosynthesis: 15, 3
- Histidine Metabolism: 15, 14
- Vitamin B12 Metabolism: 14, 13
- Citric Acid Cycle: 12, 18
- Cysteine Metabolism: 12, 23
- Glycine and Serine Metabolism: 12, 11
- Pyruvate Metabolism: 10, 25
- Pentose Phosphate Pathway: 10, 11
- Murein Biosynthesis: 10, 9
- Tyrosine metabolism: 9, 10
- Benzoate degradation: 8, 13
- Alanine and Aspartate Metabolism: 8, 10
- Anaplerotic Reactions: 8, 9
- Inositol Metabolism: 6, 7
- Nitrogen Metabolism: 6, 4
- Pentose and Glucuronate Interconversions: 6, 6
- Purine Metabolism: 6, 9
- Methylglyoxal Metabolism: 5, 8
- Lysine Metabolism: 5, 5
- Starch and Sucrose Metabolism: 5, 9
- Folate Metabolism: 5, 4
- Glutamate Metabolism: 5, 7
- Glycine, Serine and threonine metabolism: 3, 1
- Biomass and maintenance functions: 3, 1
- Phenylalanine Metabolism: 3, 10
- Glycerolipid Metabolism: 2, 7
- Butanoate Metabolism: 2, 1
- Tranport: 2, 1
- Glyoxylate Metabolism: 2, 2
- Glycerolipid metabolism: 2, 1
- Intracellular source/sink: 2, 0
- Amino acid, ala: 1, 0
- Alanine Aspartate Metabolism: 1, 1
- Transport, Extracellular: 1, 1
- Glutamate metabolism: 1, 2
- Purine Metabolism, Transport: 1, 1
- Riboflavin Metabolism: 1, 1
- Nucleotide Metabolism: 1, 0
- Thiamine Metabolism: 1, 1
- Tryptophan metabolism: 1, 2
- Urea Cycle: 1, 3

Biomass reaction Biomass: 0.007 ADP-L-glycero-D-manno-heptose [cytosol] + 0.621 L-Alanine [cytosol] + 0.306 L-Arginine [cytosol] + 0.204 L-Asparagine [cytosol] + 0.31 L-Aspartate [cytosol] + 71.785 ATP C10H12N5O13P3 [cytosol] + 0.0013 Cardiolipin (tetrahexadecanoyl, n-C16:0) [periplasm] + 0.0004 Cardiolipin (tetrahexadec-9-enoyl, n-C16:1) [periplasm] + 0.0002 Cardiolipin (tetraoctadec-11-enoyl, n-C18:1) [periplasm] + 0.117 CTP C9H12N3O14P3 [cytosol] + 0.078 L-Cysteine [cytosol] + 0.017 DATP C10H12N5O12P3 [cytosol] + 0.022 DCTP C9H12N3O13P3 [cytosol] + 0.022 DGTP C10H12N5O13P3 [cytosol] + 0.142 DTDP-L-rhamnose [cytosol] + 0.017 DTTP C10H13N2O14P3 [cytosol] + 0.011 D-Glucosamine 6-phosphate [cytosol] + 0.251 L-Glutamine [cytosol] + 0.304 L-Glutamate [cytosol] + 0.539 Glycine [cytosol] + 0.124 GTP C10H12N5O14P3 [cytosol] + 66.5191 H2O [cytosol] + 0.089 L-Histidine [cytosol] + 0.199 L-Isoleucine [cytosol] + 0.005 3-Deoxy-D-manno-2-octulosonate [cytosol] + 0.383 L-Leucine [cytosol] + 0.0204 2,3,2'3'-Tetrakis(beta-hydroxymyristoyl)-D-glucosaminyl-1,6-beta-D-glucosamine 1,4'-bisphosphate [cytosol] + 0.239 L-Lysine [cytosol] + 0.053 D-Mannose 1-phosphate [cytosol] + 0.095 L-Methionine [cytosol] + 0.011 Two disacharide linked murein units, pentapeptide crosslinked tetrapeptide (A2pm->D-ala) (middle of chain) [periplasm] + 0.01148 Phosphatidylethanolamine (dihexadecanoyl, n-C16:0) [cytosol] + 0.02952 Phosphatidylethanolamine (dihexadecanoyl, n-C16:0) [periplasm] + 0.00364 Phosphatidylethanolamine (dihexadec-9enoyl, n-C16:1) [cytosol] + 0.00936 Phosphatidylethanolamine (dihexadec-9enoyl, n-C16:1) [periplasm] + 0.00224 Phosphatidylethanolamine (dioctadec-11-enoyl, n-C18:1) [cytosol] + 0.00576 Phosphatidylethanolamine (dioctadec-11-enoyl, n-C18:1) [periplasm] + 0.001185 Phosphatidylglycerol (dihexadecanoyl, n-C16:0) [cytosol] + 0.001015 Phosphatidylglycerol (dihexadecanoyl, n-C16:0) [periplasm] + 0.000377 Phosphatidylglycerol (dihexadec-9-enoyl, n-C16:1) [cytosol] + 0.000323 Phosphatidylglycerol (dihexadec-9-enoyl, n-C16:1) [periplasm] + 0.000215 Phosphatidylglycerol (dioctadec-11-enoyl, n-C18:1) [cytosol] + 0.000185 Phosphatidylglycerol (dioctadec-11-enoyl, n-C18:1) [periplasm] + 0.211 L-Phenylalanine [cytosol] + 0.191 L-Proline [cytosol] + 0.444 L-Serine [cytosol] + 0.265 L-Threonine [cytosol] + 0.066 L-Tryptophan [cytosol] + 0.0408 Tetradecanoate (n-C14:0) [cytosol] + 0.066 L-Tyrosine [cytosol] + 0.003 UDPglucose [cytosol] + 0.076 UDPgalactose [cytosol] + 0.001 UDPgalacturonate [cytosol] + 0.107 UTP C9H11N2O15P3 [cytosol] + 0.319 L-Valine [cytosol] => 71.7 ADP C10H12N5O10P2 [cytosol] + 71.7 H+ [cytosol] + 71.7 Phosphate [cytosol] + 0.51169 Diphosphate [cytosol]